One subsystem of AGORA2 Enterococcus faecalis ATCC 19433, a genome-scale metabolic model of Enterococcus faecalis ATCC 19433, version 2.01: 24 reactions and 47 genes.

1. L-Citramalyl-CoA hydro-lyase
   (3S)-citramalyl-CoA(5-) ⇌ H2O + itaconyl-CoA(5-)  (cytosol)
   Genes: WP_002362832.1

2. aldehyde dehydrogenase (aminoacetaldehyde, nad[c]), EC 1.2.1.3
   Aminoacetaldehyde + H2O + NAD+ ⇌ Glycine + 2 H+ + NADH  (cytosol)
   Genes: WP_002356250.1 or WP_002357511.1

3. acetate kinase, EC 2.7.2.1
   Acetate + ATP ⇌ Acetyl phosphate + ADP  (cytosol)
   Genes: WP_002357064.1 or WMC_RS12230

4. phosphotransacetylase, EC 2.3.1.8
   Acetyl-CoA + phosphate ⇌ Acetyl phosphate + CoA  (cytosol)
   Genes: WP_002355836.1 or WMC_RS07505

5. (R)-Acetoin racemase
   (R)-Acetoin ⇌ (S)-Acetoin  (cytosol)
   Genes: WMC_RS10115 or WP_002354925.1 or WMC_RS16910

6. alcohol dehydrogenase (glycerol), EC 1.1.1.1
   D-Glyceraldehyde + H+ + NADH ⇌ Glycerol + NAD+  (cytosol)
   Genes: WP_010816200.1 or WMC_RS10705 or WMC_RS07260 or WP_002409953.1

7. alcohol dehydrogenase (butanol), EC 1.1.1.-
   butanol + NAD+ ⇌ Butanal + H+ + NADH  (cytosol)
   Genes: (WMC_RS04280 or WP_002386357.1) and unknown gene

8. Dihydroxyacetone phosphotransferase, EC 2.7.1.121
   glycerone + Phosphoenolpyruvate → Dihydroxyacetone phosphate + Pyruvate  (cytosol)
   Genes: WMC_RS09650 or WMC_RS09650 or WMC_RS09660 or WMC_RS09655

9. Methylglyoxal Synthase, EC 4.2.3.3
   Dihydroxyacetone phosphate → methylglyoxal + phosphate  (cytosol)
   Genes: WP_002355823.1 or WMC_RS07455

10. Lactoylglutathione Lyase, EC 4.4.1.5
   Reduced glutathione + methylglyoxal → (R)-S-lactoylglutathionate(1-)  (cytosol)
   Genes: WMC_RS08570 or WP_002409866.1

11. Hydroxyacylglutathione Hydrolase, EC 3.1.2.6
   H2O + (R)-S-lactoylglutathionate(1-) → Reduced glutathione + H+ + D-lactate  (cytosol)
   Genes: WMC_RS13950

12. 2-Hydroxyethylenedicarboxylate carboxy-lyase (pyruvate-forming)
   CO2 + Pyruvate ⇌ enol-Oxaloacetate + H+  (cytosol)
   Genes: WP_002388895.1

13. 2-aceto-2-hydroxybutanoate synthase, EC 2.2.1.6
   2-Oxobutanoate + H+ + Pyruvate → (S)-2-Aceto-2-hydroxybutanoate + CO2  (cytosol)
   Genes: WP_002357923.1

14. pyruvate formate lyase, EC 2.3.1.54
   CoA + Pyruvate → Acetyl-CoA + Formate  (cytosol)
   Genes: WMC_RS10605 or WMC_RS10600

15. acetaldehyde dehydrogenase (acetylating), EC 1.2.1.10
   Acetaldehyde + CoA + NAD+ ⇌ Acetyl-CoA + H+ + NADH  (cytosol)
   Genes: WMC_RS07260 or WMC_RS10660

16. Acetyl-CoA:carbon-dioxide ligase (ADP-forming), EC 6.4.1.2
   Acetyl-CoA + Carboxybiotin-carboxyl-carrier protein → Holocarboxylase (biotin covalent bound to Lys residue of apoC) + Malonyl-CoA  (cytosol)
   Genes: WMC_RS15550 and WMC_RS15555

17. Pyruvate-flavodoxin oxidoreductase (EC 1.2.7.-), EC 1.2.7.1
   Acetyl-CoA + CO2 + Reduced ferredoxin ⇌ CoA + Oxidized ferredoxin + H+ + Pyruvate  (cytosol)
   Genes: WMC_RS12810 or WMC_RS14335

18. Lactaldehyde Dehydrogenase, EC 1.2.1.22
   H2O + (S)-lactaldehyde + NAD+ → 2 H+ + L-lactate + NADH  (cytosol)
   Genes: WMC_RS04570

19. S lactate acetaldehyde lyase formate forming
   L-lactate → Acetaldehyde + Formate  (cytosol)
   Genes: WMC_RS04205

20. L-Lactate dehydrogenase, irreversible
   2 Ferricytochrome c + L-lactate → 2 Ferrocytochrome C + 2 H+ + Pyruvate  (cytosol)
   Genes: WP_025189128.1 or WMC_RS06090 or WMC_RS04575 or WP_002358635.1

21. L-Lactate dehydrogenase (ubiquinone), EC 1.1.2.3
   L-lactate + Ubiquinone-8 → Pyruvate + Ubiquinol-8  (cytosol)
   Genes: WP_002358635.1 or WMC_RS06090 or WMC_RS04575 or WP_025189128.1

22. L-Lactate dehydrogenase (menaquinone), EC 1.1.2.3
   L-lactate + Menaquinone 8 → Menaquinol 8 + Pyruvate  (cytosol)
   Genes: WP_025189128.1 or WMC_RS04575 or WMC_RS06090 or WP_002358635.1

23. Malic Enzyme (NADP), EC 1.1.1.40
   L-malate + NADP+ → CO2 + NADPH + Pyruvate  (cytosol)
   Genes: WMC_RS08895

24. Pyrophosphate:acetate phosphotransferase
   Acetate + Diphosphate → Acetyl phosphate + phosphate  (cytosol)
   Genes: WMC_RS05085 or WP_002389539.1 or WMC_RS06555 or WP_002359647.1 or WP_002389597.1 or WMC_RS04095 or WMC_RS14415

Genes: WP_002388895.1, WP_002362832.1, WP_002356250.1, WP_002357511.1, WMC_RS07260, WMC_RS10660, WMC_RS15550, WMC_RS15555, WP_002357923.1, WP_002357064.1, WMC_RS12230, WMC_RS10115, WP_002354925.1, WMC_RS16910, WP_010816200.1, WMC_RS10705, WP_002409953.1, WMC_RS04280, WP_002386357.1, WMC_RS09650, WMC_RS09660, WMC_RS09655, WMC_RS13950, WMC_RS04205, WMC_RS04570, WMC_RS08570, WP_002409866.1, WP_025189128.1, WMC_RS06090, WMC_RS04575, WP_002358635.1, WMC_RS08895, WP_002355823.1, WMC_RS07455, WMC_RS10605, WMC_RS10600, WMC_RS12810, WMC_RS14335, WMC_RS05085, WP_002389539.1, WMC_RS06555, WP_002359647.1, WP_002389597.1, WMC_RS04095, WMC_RS14415, WP_002355836.1, WMC_RS07505

Subsystem: Pyruvate metabolism